# Carbon metabolism - Brucella abortus NCTC 10505
KEGG pathway babc01200
Organism: Brucella abortus NCTC 10505 (Prokaryotes > Bacteria > Alphaproteobacteria > Brucella)
Derived from the reference map by orthology, which does not show that the pathway is active here.
Class: Pathway map

## Pentose phosphate pathway (Pentose phosphate cycle) (module M00004, complete in this genome)
1) beta-D-Glucose 6-phosphate => D-Glucono-1,5-lactone 6-phosphate. beta-D-Glucose 6-phosphate + NADP+ <=> D-Glucono-1,5-lactone 6-phosphate + NADPH + H+ (R02736, EC 1.1.1.363, 1.1.1.49). Catalysed by glucose-6-phosphate 1-dehydrogenase: zwf (DO78_2608). Alternatively: beta-D-Glucose 6-phosphate + NAD+ <=> D-Glucono-1,5-lactone 6-phosphate + NADH + H+ (R10907, EC 1.1.1.363). Catalysed by glucose-6-phosphate 1-dehydrogenase: zwf.
2) D-Glucono-1,5-lactone 6-phosphate => 6-Phospho-D-gluconate. D-Glucono-1,5-lactone 6-phosphate + H2O <=> 6-Phospho-D-gluconate (R02035, EC 3.1.1.31). Catalysed by 6-phosphogluconolactonase: pgl (DO78_2609).
3) 6-Phospho-D-gluconate => D-Ribulose 5-phosphate. 6-Phospho-D-gluconate + NADP+ <=> D-Ribulose 5-phosphate + CO2 + NADPH + H+ (R01528, EC 1.1.1.44). Catalysed by 6-phosphogluconate dehydrogenase: gnd (DO78_3130). Alternatively: 6-Phospho-D-gluconate + NAD+ <=> D-Ribulose 5-phosphate + CO2 + NADH + H+ (R10221, EC 1.1.1.343). Catalysed by 6-phosphogluconate dehydrogenase: gnd.
4) D-Ribulose 5-phosphate <=> D-Xylulose 5-phosphate (R01529, EC 5.1.3.1). Catalysed by ribulose-phosphate 3-epimerase: rpe (DO78_767).
5) From the product of step 3: D-Ribulose 5-phosphate <=> D-Ribose 5-phosphate. D-Ribose 5-phosphate <=> D-Ribulose 5-phosphate (R01056, EC 5.3.1.6). Catalysed by ribose 5-phosphate isomerase A: rpiA (DO78_920).
6) D-Ribose 5-phosphate + D-Xylulose 5-phosphate <=> Sedoheptulose 7-phosphate + D-Glyceraldehyde 3-phosphate. Sedoheptulose 7-phosphate + D-Glyceraldehyde 3-phosphate <=> D-Ribose 5-phosphate + D-Xylulose 5-phosphate (R01641, EC 2.2.1.1). Catalysed by transketolase: tkt (DO78_1593).
7) Sedoheptulose 7-phosphate + D-Glyceraldehyde 3-phosphate <=> D-Erythrose 4-phosphate + D-Fructose 6-phosphate (R08575, EC 2.2.1.2). Catalysed by transaldolase: fsa (DO78_1658).
8) D-Erythrose 4-phosphate + D-Xylulose 5-phosphate <=> D-Fructose 6-phosphate + D-Glyceraldehyde 3-phosphate. D-Fructose 6-phosphate + D-Glyceraldehyde 3-phosphate <=> D-Erythrose 4-phosphate + D-Xylulose 5-phosphate (R01067, EC 2.2.1.1). Catalysed by transketolase: tkt.
9) D-Fructose 6-phosphate <=> alpha-D-Glucose 6-phosphate. alpha-D-Glucose 6-phosphate <=> D-Fructose 6-phosphate (R13199, EC 5.3.1.9). Catalysed by glucose-6-phosphate isomerase: DO78_243.
10) alpha-D-Glucose 6-phosphate <=> beta-D-Glucose 6-phosphate (R02739, EC 5.3.1.9). Catalysed by glucose-6-phosphate isomerase: DO78_243.

## Citrate cycle (TCA cycle, Krebs cycle) (module M00009, complete in this genome)
1) Acetyl-CoA + Oxaloacetate <=> Citrate. Citrate + CoA <=> Acetyl-CoA + H2O + Oxaloacetate (R00351, EC 2.3.3.1). Catalysed by citrate synthase: gltA (DO78_1057).
2) Citrate => Isocitrate. Citrate <=> cis-Aconitate + H2O (R01325, EC 4.2.1.3). Catalysed by aconitate hydratase: acnA (DO78_22). Then: Isocitrate <=> cis-Aconitate + H2O (R01900, EC 4.2.1.3). Catalysed by aconitate hydratase: acnA. Alternatively: Citrate <=> Isocitrate (R01324, EC 4.2.1.3). Catalysed by aconitate hydratase: acnA.
3) Isocitrate => 2-Oxoglutarate. Isocitrate + NADP+ <=> Oxalosuccinate + NADPH + H+ (R01899, EC 1.1.1.42). Catalysed by isocitrate dehydrogenase: DO78_1104. Then: Oxalosuccinate <=> 2-Oxoglutarate + CO2 (R00268, EC 1.1.1.42). Catalysed by isocitrate dehydrogenase: DO78_1104. Alternatively: Isocitrate + NADP+ <=> 2-Oxoglutarate + CO2 + NADPH + H+ (R00267, EC 1.1.1.42). Catalysed by isocitrate dehydrogenase: DO78_1104.
4) 2-Oxoglutarate + Enzyme N6-(lipoyl)lysine => [Dihydrolipoyllysine-residue succinyltransferase] S-succinyldihydrolipoyllysine. 2-Oxoglutarate + Thiamin diphosphate <=> 3-Carboxy-1-hydroxypropyl-ThPP + CO2 (R00621, EC 1.2.4.2). Catalysed by 2-oxoglutarate dehydrogenase E1 component: sucA (DO78_1771). Then: 3-Carboxy-1-hydroxypropyl-ThPP + Enzyme N6-(lipoyl)lysine <=> [Dihydrolipoyllysine-residue succinyltransferase] S-succinyldihydrolipoyllysine + Thiamin diphosphate (R03316, EC 1.2.4.2). Catalysed by 2-oxoglutarate dehydrogenase E1 component: sucA. Alternatively: 2-Oxoglutarate + Enzyme N6-(lipoyl)lysine <=> [Dihydrolipoyllysine-residue succinyltransferase] S-succinyldihydrolipoyllysine + CO2 (R01700, EC 1.2.4.2). Catalysed by 2-oxoglutarate dehydrogenase E1 component: sucA.
5) [Dihydrolipoyllysine-residue succinyltransferase] S-succinyldihydrolipoyllysine => Succinyl-CoA + Enzyme N6-(dihydrolipoyl)lysine. Succinyl-CoA + Enzyme N6-(dihydrolipoyl)lysine <=> CoA + [Dihydrolipoyllysine-residue succinyltransferase] S-succinyldihydrolipoyllysine (R02570, EC 2.3.1.61). Catalysed by 2-oxoglutarate dehydrogenase E2 component (dihydrolipoamide succinyltransferase): sucB (DO78_1770).
6) Enzyme N6-(dihydrolipoyl)lysine => Enzyme N6-(lipoyl)lysine. Enzyme N6-(dihydrolipoyl)lysine + NAD+ <=> Enzyme N6-(lipoyl)lysine + NADH + H+ (R07618, EC 1.8.1.4). Catalysed by dihydrolipoyl dehydrogenase: lpdA (DO78_1037), lpdA (DO78_1766), lpdA (DO78_2375).
7) Succinyl-CoA <=> Succinate. ATP + Succinate + CoA <=> ADP + Orthophosphate + Succinyl-CoA (R00405, EC 6.2.1.5). Catalysed by succinyl-CoA synthetase alpha subunit: sucD (DO78_1772); succinyl-CoA synthetase beta subunit: sucC (DO78_1773). Alternatively: Succinyl-CoA + Acetate <=> Acetyl-CoA + Succinate (R10343, EC 2.8.3.18). Catalysed by succinyl-CoA:acetate CoA-transferase: DO78_967.
8) Succinate <=> Fumarate. Quinone + Succinate <=> Hydroquinone + Fumarate (R02164, EC 1.3.5.1). Catalysed by succinate dehydrogenase flavoprotein subunit: sdhA (DO78_1749); succinate dehydrogenase iron-sulfur subunit: DO78_1748; succinate dehydrogenase cytochrome b subunit: sdhC (DO78_1751); succinate dehydrogenase membrane anchor subunit: sdhD (DO78_1750).
9) Fumarate <=> (S)-Malate. (S)-Malate <=> Fumarate + H2O (R01082, EC 4.2.1.2). Catalysed by fumarate hydratase, class I: DO78_868; fumarate hydratase, class II: fumC (DO78_2106).
10) (S)-Malate <=> Oxaloacetate. (S)-Malate + NAD+ <=> Oxaloacetate + NADH + H+ (R00342, EC 1.1.1.37). Catalysed by malate dehydrogenase: mdh (DO78_1774).

## Glycolysis, core module involving three-carbon compounds (module M00002, complete in this genome)
1) Glycerone phosphate <=> D-Glyceraldehyde 3-phosphate. D-Glyceraldehyde 3-phosphate <=> Glycerone phosphate (R01015, EC 5.3.1.1). Catalysed by triosephosphate isomerase (TIM): tpiA (DO78_1048).
2) D-Glyceraldehyde 3-phosphate <=> 3-Phospho-D-glyceroyl phosphate. D-Glyceraldehyde 3-phosphate + Orthophosphate + NAD+ <=> 3-Phospho-D-glyceroyl phosphate + NADH + H+ (R01061, EC 1.2.1.12). Catalysed by glyceraldehyde 3-phosphate dehydrogenase (phosphorylating): gap (DO78_1594).
3) 3-Phospho-D-glyceroyl phosphate <=> 3-Phospho-D-glycerate. ATP + 3-Phospho-D-glycerate <=> ADP + 3-Phospho-D-glyceroyl phosphate (R01512, EC 2.7.2.3). Catalysed by phosphoglycerate kinase: DO78_1595.
4) 3-Phospho-D-glycerate <=> 2-Phospho-D-glycerate. 2-Phospho-D-glycerate <=> 3-Phospho-D-glycerate (R01518, EC 5.4.2.11). Catalysed by 2,3-bisphosphoglycerate-dependent phosphoglycerate mutase: gpm1 (DO78_2871).
5) 2-Phospho-D-glycerate <=> Phosphoenolpyruvate. 2-Phospho-D-glycerate <=> Phosphoenolpyruvate + H2O (R00658, EC 4.2.1.11). Catalysed by enolase 1/2/3: eno (DO78_1043).
6) Phosphoenolpyruvate => Pyruvate. ATP + Pyruvate <=> ADP + Phosphoenolpyruvate (R00200, EC 2.7.1.40). Catalysed by pyruvate kinase: pyk (DO78_1613).

## Glyoxylate cycle (module M00012, complete in this genome)
1) Acetyl-CoA + Oxaloacetate <=> Citrate. Reaction R00351 (gltA), as in step 1 of module M00009.
2) Citrate => cis-Aconitate. Reaction R01325 (acnA), as in step 2 of module M00009.
3) cis-Aconitate => Isocitrate. Reaction R01900 (acnA), as in step 2 of module M00009.
4) Isocitrate => Glyoxylate. Isocitrate <=> Succinate + Glyoxylate (R00479, EC 4.1.3.1). Catalysed by isocitrate/methylisocitrate lyase: aceA (DO78_1486).
5) Acetyl-CoA + Glyoxylate <=> (S)-Malate. (S)-Malate + CoA <=> Acetyl-CoA + H2O + Glyoxylate (R00472, EC 2.3.3.9). Catalysed by malate synthase: glcB (DO78_1522).
6) (S)-Malate <=> Oxaloacetate. Reaction R00342 (mdh), as in step 10 of module M00009.

## Entner-Doudoroff pathway, glucose-6P => glyceraldehyde-3P + pyruvate (module M00008, complete in this genome)
1) beta-D-Glucose 6-phosphate => D-Glucono-1,5-lactone 6-phosphate. Reaction R02736 (zwf), as in step 1 of module M00004.
2) D-Glucono-1,5-lactone 6-phosphate => 6-Phospho-D-gluconate. Reaction R02035 (pgl), as in step 2 of module M00004.
3) 6-Phospho-D-gluconate => 2-Dehydro-3-deoxy-6-phospho-D-gluconate. 6-Phospho-D-gluconate <=> 2-Dehydro-3-deoxy-6-phospho-D-gluconate + H2O (R02036, EC 4.2.1.12). Catalysed by phosphogluconate dehydratase: edd (DO78_2610).
4) 2-Dehydro-3-deoxy-6-phospho-D-gluconate <=> D-Glyceraldehyde 3-phosphate + Pyruvate (R05605, EC 4.1.2.14). Catalysed by 2-dehydro-3-deoxyphosphogluconate aldolase / (4S)-4-hydroxy-2-oxoglutarate aldolase: eda (DO78_3107).

## Glycine cleavage system (module M00621, complete in this genome)
1) Glycine + Lipoylprotein <=> [Protein]-S8-aminomethyldihydrolipoyllysine + CO2 (R03425, EC 1.4.4.2). Catalysed by glycine cleavage system P protein (glycine dehydrogenase): gcvP (DO78_2560).
2) [Protein]-S8-aminomethyldihydrolipoyllysine + Tetrahydrofolate <=> Dihydrolipoylprotein + 5,10-Methylenetetrahydrofolate + Ammonia (R04125, EC 2.1.2.10). Catalysed by glycine cleavage system T protein (aminomethyltransferase): gcvT (DO78_2562).
3) Dihydrolipoylprotein => Lipoylprotein. Dihydrolipoylprotein + NAD+ <=> Lipoylprotein + NADH + H+ (R03815, EC 1.8.1.4). Catalysed by dihydrolipoyl dehydrogenase: lpdA.
4) From the substrate of step 2: Glycine + Tetrahydrofolate => Ammonia + 5,10-Methylenetetrahydrofolate. Glycine + Tetrahydrofolate + NAD+ <=> 5,10-Methylenetetrahydrofolate + Ammonia + CO2 + NADH + H+ (R01221, EC 1.4.1.27). Catalysed by glycine cleavage system P protein (glycine dehydrogenase): gcvP; dihydrolipoyl dehydrogenase: lpdA; glycine cleavage system T protein (aminomethyltransferase): gcvT; glycine cleavage system H protein: gcvH (DO78_2561).

## Serine biosynthesis, glycerate-3P => serine (module M00020, complete in this genome)
1) 3-Phospho-D-glycerate => 3-Phosphonooxypyruvate. 3-Phospho-D-glycerate + NAD+ <=> 3-Phosphonooxypyruvate + NADH + H+ (R01513, EC 1.1.1.95). Catalysed by D-3-phosphoglycerate dehydrogenase / 2-oxoglutarate reductase: serA (DO78_1556), DO78_2309.
2) 3-Phosphonooxypyruvate => O-Phospho-L-serine. O-Phospho-L-serine + 2-Oxoglutarate <=> 3-Phosphonooxypyruvate + L-Glutamate (R04173, EC 2.6.1.52). Catalysed by phosphoserine aminotransferase: DO78_1557.
3) O-Phospho-L-serine => L-Serine. O-Phospho-L-serine + H2O <=> L-Serine + Orthophosphate (R00582, EC 3.1.3.3). Catalysed by phosphoserine phosphatase: serB (DO78_1282).

## Propanoyl-CoA metabolism, propanoyl-CoA => succinyl-CoA (module M00741, complete in this genome)
1) Propanoyl-CoA => (S)-Methylmalonyl-CoA. ATP + Propanoyl-CoA + HCO3- <=> ADP + Orthophosphate + (S)-Methylmalonyl-CoA (R01859, EC 6.4.1.3). Catalysed by propionyl-CoA carboxylase alpha subunit: pccA (DO78_1094); propionyl-CoA carboxylase beta subunit: pccB (DO78_1093).
2) (S)-Methylmalonyl-CoA => (R)-Methylmalonyl-CoA. (R)-Methylmalonyl-CoA <=> (S)-Methylmalonyl-CoA (R02765, EC 5.1.99.1). Catalysed by methylmalonyl-CoA/ethylmalonyl-CoA epimerase: mce (DO78_740).
3) (R)-Methylmalonyl-CoA <=> Succinyl-CoA (R00833, EC 5.4.99.2). Catalysed by methylmalonyl-CoA mutase: DO78_1096.

## Cysteine biosynthesis, serine => cysteine (module M00021, complete in this genome)
1) L-Serine => O-Acetyl-L-serine. L-Serine + Acetyl-CoA <=> O-Acetyl-L-serine + CoA (R00586, EC 2.3.1.30). Catalysed by serine O-acetyltransferase: cysE (DO78_1164).
2) O-Acetyl-L-serine + Hydrogen sulfide => L-Cysteine. O-Acetyl-L-serine + Hydrogen sulfide <=> L-Cysteine + Acetate (R00897, EC 2.5.1.47). Catalysed by cysteine synthase: cysK (DO78_1808), DO78_962.

## CAM (Crassulacean acid metabolism), light (module M00169, complete in this genome)
1) (S)-Malate <=> Pyruvate + CO2. (S)-Malate + NADP+ <=> Pyruvate + CO2 + NADPH + H+ (R00216, EC 1.1.1.40). Catalysed by malate dehydrogenase (oxaloacetate-decarboxylating)(NADP+): DO78_74, DO78_75, dme (DO78_928).
2) Pyruvate => Phosphoenolpyruvate. ATP + Pyruvate + Orthophosphate <=> AMP + Phosphoenolpyruvate + Diphosphate (R00206, EC 2.7.9.1). Catalysed by pyruvate, orthophosphate dikinase: ppdK (DO78_438).

## Reductive pentose phosphate cycle (Calvin cycle) (module M00165, partly present)
1) CO2 + D-Ribulose 1,5-bisphosphate => 3-Phospho-D-glycerate. Reaction R00024. No gene is listed for this step.
2) 3-Phospho-D-glycerate <=> 3-Phospho-D-glyceroyl phosphate. Reaction R01512 (DO78_1595), as in step 3 of module M00002.
3) 3-Phospho-D-glyceroyl phosphate <=> D-Glyceraldehyde 3-phosphate. Reaction R01061 (gap), as in step 2 of module M00002.
4) D-Glyceraldehyde 3-phosphate <=> Glycerone phosphate. Reaction R01015 (tpiA), as in step 1 of module M00002.
5) D-Glyceraldehyde 3-phosphate + Glycerone phosphate <=> D-Fructose 1,6-bisphosphate. D-Fructose 1,6-bisphosphate <=> Glycerone phosphate + D-Glyceraldehyde 3-phosphate (R01068, EC 4.1.2.13). Catalysed by fructose-bisphosphate aldolase, class II: fba (DO78_2695).
6) D-Fructose 1,6-bisphosphate => D-Fructose 6-phosphate. D-Fructose 1,6-bisphosphate + H2O <=> D-Fructose 6-phosphate + Orthophosphate (R00762, EC 3.1.3.11). Catalysed by fructose-1,6-bisphosphatase I: DO78_2696; fructose-1,6-bisphosphatase II / sedoheptulose-1,7-bisphosphatase: glpX (DO78_1173).
7) D-Fructose 6-phosphate + D-Glyceraldehyde 3-phosphate <=> D-Erythrose 4-phosphate + D-Xylulose 5-phosphate. Reaction R01067 (tkt), as in step 8 of module M00004.
8) D-Erythrose 4-phosphate + Glycerone phosphate => Sedoheptulose 1,7-bisphosphate. Sedoheptulose 1,7-bisphosphate <=> Glycerone phosphate + D-Erythrose 4-phosphate (R01829, EC 4.1.2.13). Catalysed by fructose-bisphosphate aldolase, class II: fba.
9) From the product of step 7: D-Erythrose 4-phosphate + D-Fructose 6-phosphate <=> Sedoheptulose 7-phosphate + D-Glyceraldehyde 3-phosphate. Reaction R08575 (fsa), as in step 7 of module M00004.
10) From the product of step 8: Sedoheptulose 1,7-bisphosphate => Sedoheptulose 7-phosphate. Sedoheptulose 1,7-bisphosphate + H2O <=> Sedoheptulose 7-phosphate + Orthophosphate (R01845, EC 3.1.3.11, 3.1.3.37). Catalysed by fructose-1,6-bisphosphatase II / sedoheptulose-1,7-bisphosphatase: glpX.
11) Sedoheptulose 7-phosphate + D-Glyceraldehyde 3-phosphate <=> D-Ribose 5-phosphate + D-Xylulose 5-phosphate. Reaction R01641 (tkt), as in step 6 of module M00004.
12) D-Ribose 5-phosphate <=> D-Ribulose 5-phosphate. Reaction R01056 (rpiA), as in step 5 of module M00004.
13) From the product of step 11: D-Xylulose 5-phosphate <=> D-Ribulose 5-phosphate. Reaction R01529 (rpe), as in step 4 of module M00004.
14) D-Ribulose 5-phosphate => D-Ribulose 1,5-bisphosphate. Reaction R01523. No gene is listed for this step.

## Further reactions
  Acetyl-CoA => Malonyl-CoA. ATP + Acetyl-CoA + HCO3- <=> ADP + Orthophosphate + Malonyl-CoA (R00742, EC 6.4.1.2). Catalysed by acetyl-CoA carboxylase, biotin carboxylase subunit: accC (DO78_820); acetyl-CoA carboxylase carboxyl transferase subunit alpha: accA (DO78_1868); acetyl-CoA carboxylase carboxyl transferase subunit beta: accD (DO78_1942); acetyl-CoA carboxylase biotin carboxyl carrier protein: accB (DO78_821).
  3-Hydroxypropionyl-CoA => Propenoyl-CoA. 3-Hydroxypropionyl-CoA <=> Propenoyl-CoA + H2O (R03045, EC 4.2.1.17). Catalysed by 3-hydroxyacyl-CoA dehydrogenase / enoyl-CoA hydratase / 3-hydroxybutyryl-CoA epimerase: DO78_2624.
  3-Methylfumaryl-CoA => (3S)-Citramalyl-CoA. 3-Methylfumaryl-CoA + H2O <=> (3S)-Citramalyl-CoA (R09282, EC 4.2.1.153). Catalysed by 3-methylfumaryl-CoA hydratase: DO78_3183.
  Crotonoyl-CoA <=> (S)-3-Hydroxybutanoyl-CoA. (S)-3-Hydroxybutanoyl-CoA <=> Crotonoyl-CoA + H2O (R03026, EC 4.2.1.150, 4.2.1.17). Catalysed by short-chain-enoyl-CoA hydratase: DO78_1883; 3-hydroxyacyl-CoA dehydrogenase / enoyl-CoA hydratase / 3-hydroxybutyryl-CoA epimerase: DO78_2624.
  (S)-3-Hydroxybutanoyl-CoA <=> Acetoacetyl-CoA. (S)-3-Hydroxybutanoyl-CoA + NAD+ <=> Acetoacetyl-CoA + NADH + H+ (R01975, EC 1.1.1.35). Catalysed by 3-hydroxyacyl-CoA dehydrogenase / enoyl-CoA hydratase / 3-hydroxybutyryl-CoA epimerase: DO78_2624.
  Acetoacetyl-CoA <=> Acetyl-CoA. 2 Acetyl-CoA <=> CoA + Acetoacetyl-CoA (R00238, EC 2.3.1.9). Catalysed by acetyl-CoA C-acetyltransferase: phbA (DO78_1630), DO78_2304, DO78_2625.
  (2S)-Ethylmalonyl-CoA <=> (2R)-Ethylmalonyl-CoA (R09979, EC 5.1.99.1). Catalysed by methylmalonyl-CoA/ethylmalonyl-CoA epimerase: mce.
  Pyruvate => Oxaloacetate. ATP + Pyruvate + HCO3- <=> ADP + Orthophosphate + Oxaloacetate (R00344, EC 6.4.1.1). Catalysed by pyruvate carboxylase: pyc (DO78_1638).
  alpha-D-Glucose => alpha-D-Glucose 6-phosphate. ATP + alpha-D-Glucose <=> ADP + alpha-D-Glucose 6-phosphate (R01786, EC 2.7.1.2). Catalysed by glucokinase: glk (DO78_2868).
  Hydrogen peroxide => Oxygen. 2 Hydrogen peroxide <=> Oxygen + 2 H2O (R00009, EC 1.11.1.6). Catalysed by catalase: katA (DO78_2251).
  Glycine => L-Serine. 5,10-Methylenetetrahydrofolate + Glycine + H2O <=> Tetrahydrofolate + L-Serine (R00945, EC 2.1.2.1). Catalysed by glycine hydroxymethyltransferase: DO78_687.
  D-Glycerate => 2-Phospho-D-glycerate. D-Glycerate + ATP <=> 2-Phospho-D-glycerate + ADP (R08572, EC 2.7.1.165). Catalysed by glycerate 2-kinase: DO78_308.
  Acetate <=> Acetyl phosphate. ATP + Acetate <=> ADP + Acetyl phosphate (R00315, EC 2.7.2.1). Catalysed by acetate kinase: ackA (DO78_2263).
  Acetate => Acetyl-CoA. ATP + Acetate + CoA <=> AMP + Diphosphate + Acetyl-CoA (R00235, EC 6.2.1.1). Catalysed by acetyl-CoA synthetase: acs (DO78_1664), DO78_2306.
  10-Formyltetrahydrofolate => 5,10-Methenyltetrahydrofolate. 5,10-Methenyltetrahydrofolate + H2O <=> 10-Formyltetrahydrofolate + H+ (R01655, EC 3.5.4.9). Catalysed by methylenetetrahydrofolate dehydrogenase (NADP+) / methenyltetrahydrofolate cyclohydrolase: DO78_2611.
  5,10-Methenyltetrahydrofolate => 5,10-Methylenetetrahydrofolate. 5,10-Methylenetetrahydrofolate + NADP+ <=> 5,10-Methenyltetrahydrofolate + NADPH (R01220, EC 1.5.1.5). Catalysed by methylenetetrahydrofolate dehydrogenase (NADP+) / methenyltetrahydrofolate cyclohydrolase: DO78_2611.
  Propanoyl-CoA => Propenoyl-CoA. Electron-transferring flavoprotein + Propanoyl-CoA <=> Reduced electron-transferring flavoprotein + Propenoyl-CoA (R04432, EC 1.3.8.1). Catalysed by butyryl-CoA dehydrogenase: DO78_2302.
  3-Oxopropanoate => Acetyl-CoA. 3-Oxopropanoate + CoA + NAD+ <=> Acetyl-CoA + CO2 + NADH + H+ (R00705, EC 1.2.1.18, 1.2.1.27). Catalysed by malonate-semialdehyde dehydrogenase (acetylating) / methylmalonate-semialdehyde dehydrogenase: mmsA (DO78_1682).
  3-Oxopropanoate => Acetyl-CoA. 3-Oxopropanoate + CoA + NADP+ <=> Acetyl-CoA + CO2 + NADPH + H+ (R00706, EC 1.2.1.18). Catalysed by malonate-semialdehyde dehydrogenase (acetylating) / methylmalonate-semialdehyde dehydrogenase: mmsA.
  2-Dehydro-3-deoxy-D-gluconate => 2-Dehydro-3-deoxy-6-phospho-D-gluconate. ATP + 2-Dehydro-3-deoxy-D-gluconate <=> ADP + 2-Dehydro-3-deoxy-6-phospho-D-gluconate (R01541, EC 2.7.1.45). Catalysed by 2-dehydro-3-deoxygluconokinase: DO78_774.
  Oxaloacetate => Phosphoenolpyruvate. ATP + Oxaloacetate <=> ADP + Phosphoenolpyruvate + CO2 (R00341, EC 4.1.1.49). Catalysed by phosphoenolpyruvate carboxykinase (ATP): pckA (DO78_1928).
  D-Ribose 5-phosphate <=> 5-Phospho-alpha-D-ribose 1-diphosphate. ATP + D-Ribose 5-phosphate <=> AMP + 5-Phospho-alpha-D-ribose 1-diphosphate (R01049, EC 2.7.6.1). Catalysed by ribose-phosphate pyrophosphokinase: prs (DO78_1410).
  (Z)-But-2-ene-1,2,3-tricarboxylate <=> (2S,3R)-3-Hydroxybutane-1,2,3-tricarboxylate. (2S,3R)-3-Hydroxybutane-1,2,3-tricarboxylate <=> (Z)-But-2-ene-1,2,3-tricarboxylate + H2O (R04425, EC 4.2.1.99). Catalysed by aconitate hydratase A / 2-methylisocitrate dehydratase: acnA.
  Pyruvate => Acetyl-CoA. Pyruvate + CoA + NAD+ <=> Acetyl-CoA + CO2 + NADH + H+ (R00209, EC 1.2.1.104). Catalysed by pyruvate dehydrogenase E1 component subunit alpha: pdhA (DO78_1040); pyruvate dehydrogenase E1 component subunit beta: DO78_1039; dihydrolipoyl dehydrogenase: lpdA; pyruvate dehydrogenase E2 component (dihydrolipoyllysine-residue acetyltransferase): DO78_1038, DO78_3060.
  Butanoyl-CoA => Crotonoyl-CoA. Butanoyl-CoA + FAD <=> FADH2 + Crotonoyl-CoA (R01175, EC 1.3.8.1). Catalysed by butyryl-CoA dehydrogenase: DO78_2302.
  (S)-3-Hydroxybutanoyl-CoA <=> Acetoacetyl-CoA. (S)-3-Hydroxybutanoyl-CoA + NADP+ <=> Acetoacetyl-CoA + NADPH + H+ (R01976, EC 1.1.1.157). Catalysed by 3-hydroxybutyryl-CoA dehydrogenase: DO78_1809, DO78_2135, DO78_2904.
  2-Oxoglutarate => Succinyl-CoA. 2-Oxoglutarate + CoA + NAD+ <=> Succinyl-CoA + CO2 + NADH + H+ (R08549, EC 1.2.1.105). Catalysed by 2-oxoglutarate dehydrogenase E1 component: sucA; dihydrolipoyl dehydrogenase: lpdA; 2-oxoglutarate dehydrogenase E2 component (dihydrolipoamide succinyltransferase): sucB.
  alpha-D-Glucose 6-phosphate <=> beta-D-Fructose 6-phosphate (R02740, EC 5.3.1.9). Catalysed by glucose-6-phosphate isomerase: DO78_243.
  L-Serine => Ammonia + Pyruvate. L-Serine <=> Pyruvate + Ammonia (R00220, EC 4.3.1.17, 4.3.1.19). Catalysed by L-serine dehydratase: DO78_1082; threonine dehydratase: ilvA (DO78_960).
  Formaldehyde => Formate. S-Formylglutathione + H2O <=> Formate + Glutathione (R00527, EC 3.1.2.12). Catalysed by S-formylglutathione hydrolase: fghA (DO78_54).
  Formaldehyde => Formate. S-(Hydroxymethyl)glutathione + NAD+ <=> S-Formylglutathione + NADH + H+ (R06983, EC 1.1.1.284). Catalysed by S-(hydroxymethyl)glutathione dehydrogenase / alcohol dehydrogenase: DO78_58.

## Modules complete in this genome
  Serine biosynthesis, glycerate-3P => serine (M00020)
  Cysteine biosynthesis, serine => cysteine (M00021)
  Citrate cycle, first carbon oxidation, oxaloacetate => 2-oxoglutarate (M00010)
  Citrate cycle, second carbon oxidation, 2-oxoglutarate => oxaloacetate (M00011)
  Glyoxylate cycle (M00012)
  Glycolysis, core module involving three-carbon compounds (M00002)
  Pentose phosphate pathway (Pentose phosphate cycle) (M00004)
  PRPP biosynthesis, ribose-5P => PRPP (M00005)
  Pentose phosphate pathway, oxidative phase, glucose-6P => ribulose-5P (M00006)
  Pentose phosphate pathway, non-oxidative phase, fructose-6P => ribose-5P (M00007)
  Entner-Doudoroff pathway, glucose-6P => glyceraldehyde-3P + pyruvate (M00008)
  Citrate cycle (TCA cycle, Krebs cycle) (M00009)
  Propanoyl-CoA metabolism, propanoyl-CoA => succinyl-CoA (M00741)
  Glycine cleavage system (M00621)
  Pyruvate oxidation, pyruvate => acetyl-CoA (M00307)
  CAM (Crassulacean acid metabolism), light (M00169)
